One subsystem of lane821s003035_bin.1.p (franciscozorrilla/soil_auxo), a genome-scale metabolic model of an organism or community that the file does not name: 5 reactions and 9 genes.
The model file names no subsystems; reactions are grouped by the subsystem or pathway that their identifiers have in BiGG, VMH, KEGG or MetaCyc, so a group may be only a fragment of its pathway.

1. Acyl-CoA dehydrogenase (butanoyl-CoA), EC 1.3.1.44, 1.3.1.9, 1.3.99.2
   Crotonoyl-CoA + H+ + NADH => Butanoyl-CoA + NAD+  (cytosol)
   Genes: NODE_3_length_846131_cov_785_661215_25 or NODE_3_length_846131_cov_785_661215_541 or NODE_4_length_442511_cov_1292_584951_17 or NODE_4_length_442511_cov_1292_584951_18 or NODE_4_length_442511_cov_1292_584951_336

2. Acyl-CoA dehydrogenase (hexanoyl-CoA), EC 1.3.1.44
   H+ + Trans-Hex-2-enoyl-CoA + NADH <=> Hexanoyl-CoA (n-C6:0CoA) + NAD+  (cytosol)
   Genes: NODE_4_length_442511_cov_1292_584951_17 or NODE_4_length_442511_cov_1292_584951_18

3. Acyl-CoA dehydrogenase (octanoyl-CoA), EC 1.3.99.3
   NAD+ + Octanoyl-CoA (n-C8:0CoA) <=> H+ + NADH + Trans-Oct-2-enoyl-CoA  (cytosol)
   Genes: NODE_4_length_442511_cov_1292_584951_17 or NODE_4_length_442511_cov_1292_584951_18

4. Fatty acid  CoA ligase  tetradecanoate
   ATP + CoA + Tetradecanoate (n-C14:0) => AMP + Diphosphate + Tetradecanoyl-CoA (n-C14:0CoA)  (cytosol)
   Genes: NODE_1_length_1547047_cov_986_860280_1326 or NODE_1_length_1547047_cov_986_860280_366 or NODE_2_length_1068997_cov_945_179723_140 or NODE_2_length_1068997_cov_945_179723_322

5. Acyl-CoA dehydrogenase (tetradecanoyl-CoA), EC 1.3.99.3
   NAD+ + Tetradecanoyl-CoA (n-C14:0CoA) <=> H+ + NADH + Trans-Tetradec-2-enoyl-CoA  (cytosol)
   Genes: NODE_4_length_442511_cov_1292_584951_17 or NODE_4_length_442511_cov_1292_584951_18

Genes: NODE_3_length_846131_cov_785_661215_25, NODE_3_length_846131_cov_785_661215_541, NODE_4_length_442511_cov_1292_584951_17, NODE_4_length_442511_cov_1292_584951_18, NODE_4_length_442511_cov_1292_584951_336, NODE_1_length_1547047_cov_986_860280_1326, NODE_1_length_1547047_cov_986_860280_366, NODE_2_length_1068997_cov_945_179723_140, NODE_2_length_1068997_cov_945_179723_322

Subsystem: Fatty Acid Degradation